Porphyrin and chlorophyll metabolism in an organism or community that the file does not name
Subsystem of bin9.mdl (vicru93/Community-scale-metabolic-modelling-in-AD), a genome-scale metabolic model of an organism or community that the file does not name. It holds 24 reactions and 42 genes.
The model file names no subsystems; reactions are grouped by the subsystem or pathway that their identifiers have in BiGG, VMH, KEGG or MetaCyc, so a group may be only a fragment of its pathway.

reaction | equation | compartment | EC | gene rule | PMID
rxn00029_c0: 5-aminolevulinate hydro-lyase (adding 5-aminolevulinate and cyclizing; porphobilinogen-forming) | 2 5-Aminolevulinate -> 2 H2O + H+ + Porphobilinogen | cytosol | 4.2.1.24 | bin9_SPAdes_re-assembly_contigs.fa_assembly.RAST.CDS.505 and bin9_SPAdes_re-assembly_contigs.fa_assembly.RAST.CDS.505_mRNA | -
rxn00060_c0: porphobilinogen:(4-[2-carboxyethyl]-3-[carboxymethyl]pyrrol-2-yl)methyltransferase (hydrolysing) | H2O + 4 Porphobilinogen -> 4 NH3 + Hydroxymethylbilane | cytosol | 4.3.1.8, 2.5.1.61 | bin9_SPAdes_re-assembly_contigs.fa_assembly.RAST.CDS.1507 and bin9_SPAdes_re-assembly_contigs.fa_assembly.RAST.CDS.1507_mRNA | -
rxn02264_c0: Hydroxymethylbilane hydro-lyase(cyclizing) | Hydroxymethylbilane <-> H2O + UroporphyrinogenIII | cytosol | 4.2.1.75 | bin9_SPAdes_re-assembly_contigs.fa_assembly.RAST.CDS.673_mRNA and bin9_SPAdes_re-assembly_contigs.fa_assembly.RAST.CDS.673 | -
rxn01629_c0: (S)-4-Amino-5-oxopentanoate 4,5-aminomutase | 5-Aminolevulinate <-> L-Glutamate1-semialdehyde | cytosol | 5.4.3.8 | bin9_SPAdes_re-assembly_contigs.fa_assembly.RAST.CDS.660_mRNA and bin9_SPAdes_re-assembly_contigs.fa_assembly.RAST.CDS.660 | -
rxn03540_c0: adenosylcobyric acid synthase (glutamine-hydrolysing) | 4 H2O + 4 ATP + 4 L-Glutamine + Adenosyl cobyrinate diamide -> 4 ADP + 4 Phosphate + 4 L-Glutamate + 4 H+ + Adenosylcobyric acid | cytosol | 6.3.5.10 | bin9_SPAdes_re-assembly_contigs.fa_assembly.RAST.CDS.550_mRNA and bin9_SPAdes_re-assembly_contigs.fa_assembly.RAST.CDS.2012_mRNA and bin9_SPAdes_re-assembly_contigs.fa_assembly.RAST.CDS.550 and bin9_SPAdes_re-assembly_contigs.fa_assembly.RAST.CDS.2012 | -
rxn04384_c0: adenosylcobyric acid:(R)-1-aminopropan-2-yl phosphate ligase | ATP + (R)-1-Aminopropan-2-yl phosphate + Adenosylcobyric acid -> ADP + Phosphate + H+ + Adenosyl cobinamide phosphate | cytosol | 6.3.1.10 | bin9_SPAdes_re-assembly_contigs.fa_assembly.RAST.CDS.52_mRNA and bin9_SPAdes_re-assembly_contigs.fa_assembly.RAST.CDS.52 | -
rxn03537_c0: Adenosyl cobinamide phosphate guanyltransferase | GTP + Adenosyl cobinamide phosphate -> PPi + H+ + Adenosylcobinamide-GDP | cytosol | 2.7.7.62 | - | -
rxn03538_c0: Adenosylcobalamin 5'-phosphate synthase | alpha-Ribazole + Adenosylcobinamide-GDP <-> H+ + GMP + Calomide | cytosol | 2.7.8.26 | bin9_SPAdes_re-assembly_contigs.fa_assembly.RAST.CDS.1696 and bin9_SPAdes_re-assembly_contigs.fa_assembly.RAST.CDS.1696_mRNA | -
rxn05054_c0: adenosylcobyric acid:(R)-1-aminopropan-2-ol ligase (ADP-forming) | ATP + 1-Aminopropan-2-ol + Adenosylcobyric acid -> ADP + Phosphate + H+ + Adenosyl cobinamide | cytosol | 6.3.1.10 | bin9_SPAdes_re-assembly_contigs.fa_assembly.RAST.CDS.52_mRNA and bin9_SPAdes_re-assembly_contigs.fa_assembly.RAST.CDS.52 | -
rxn03536_c0: Adenosyl cobinamide kinase | ATP + Adenosyl cobinamide -> ADP + H+ + Adenosyl cobinamide phosphate | cytosol | 2.7.1.156 | - | -
rxn04045_c0: sirohydrochlorin cobalt-lyase | Co2+ + Sirohydrochlorin <-> 2 H+ + Cobalt-precorrin 2 | cytosol | 4.99.1.3 | bin9_SPAdes_re-assembly_contigs.fa_assembly.RAST.CDS.954 and bin9_SPAdes_re-assembly_contigs.fa_assembly.RAST.CDS.954_mRNA | -
rxn14270_c0: S-adenosyl-L-methionine:cobalt-factor-II C20-methyltransferase | S-Adenosyl-L-methionine + Cobalt-precorrin 2 <-> S-Adenosyl-homocysteine + H+ + Cobalt-factor III | cytosol | 2.1.1.151 | bin9_SPAdes_re-assembly_contigs.fa_assembly.RAST.CDS.15_mRNA and bin9_SPAdes_re-assembly_contigs.fa_assembly.RAST.CDS.15 | -
rxn04048_c0: cobalt-precorrin-4 methyltransferase | S-Adenosyl-L-methionine + Cobalt-precorrin 4 <-> S-Adenosyl-homocysteine + H+ + Cobalt-precorrin 5 | cytosol | 2.1.1.133 | bin9_SPAdes_re-assembly_contigs.fa_assembly.RAST.CDS.2163_mRNA and bin9_SPAdes_re-assembly_contigs.fa_assembly.RAST.CDS.2163 | -
rxn07587_c0: S-adenosyl-L-methionine:cobalt-precorrin-5B (C1)-methyltransferase | S-Adenosyl-L-methionine + Cobalt-precorrin 5B <-> S-Adenosyl-homocysteine + H+ + Cobalt-precorrin 6 | cytosol | 2.1.1.195 | bin9_SPAdes_re-assembly_contigs.fa_assembly.RAST.CDS.1064_mRNA and bin9_SPAdes_re-assembly_contigs.fa_assembly.RAST.CDS.1064 | -
rxn04047_c0: precorrin-3B C17-methyltransferase | S-Adenosyl-L-methionine + Cobalt-precorrin 3 <-> S-Adenosyl-homocysteine + Cobalt-precorrin 4 | cytosol | 2.1.1.131 | bin9_SPAdes_re-assembly_contigs.fa_assembly.RAST.CDS.45 and bin9_SPAdes_re-assembly_contigs.fa_assembly.RAST.CDS.45_mRNA | -
rxn07586_c0: cobalt-precorrin 5A acylhydrolase | H2O + Cobalt-precorrin 5 <-> Acetaldehyde + Cobalt-precorrin 5B | cytosol | 3.7.1.12 | bin9_SPAdes_re-assembly_contigs.fa_assembly.RAST.CDS.51_mRNA and bin9_SPAdes_re-assembly_contigs.fa_assembly.RAST.CDS.51 | -
rxn02897_c0: Nicotinate-nucleotide:dimethylbenzimidazole phospho-D-ribosyltransferase | Nicotinate ribonucleotide + Dimethylbenzimidazole <-> H+ + Niacin + alpha-Ribazole 5'-phosphate | cytosol | 2.4.2.21 | bin9_SPAdes_re-assembly_contigs.fa_assembly.RAST.CDS.64 and bin9_SPAdes_re-assembly_contigs.fa_assembly.RAST.CDS.64_mRNA | -
rxn03150_c0: alpha-ribazole 5-phosphate phosphatase | H2O + alpha-Ribazole 5'-phosphate -> Phosphate + alpha-Ribazole | cytosol | 3.1.3.73 | - | -
rxn07589_c0: S-adenosyl-L-methionine:precorrin-7 C15-methyltransferase (C-12-decarboxylating) | S-Adenosyl-L-methionine + Cobalt-precorrin 7 -> CO2 + S-Adenosyl-homocysteine + Cobalt-precorrin 8 | cytosol | 2.1.1.196 | bin9_SPAdes_re-assembly_contigs.fa_assembly.RAST.CDS.291_mRNA and bin9_SPAdes_re-assembly_contigs.fa_assembly.RAST.CDS.291 | -
rxn04052_c0: precorrin-8X methylmutase | 2 H+ + Cobalt-precorrin 8 <-> Cobyrinate | cytosol | 5.4.1.2, 5.4.99.60 | bin9_SPAdes_re-assembly_contigs.fa_assembly.RAST.CDS.659 and bin9_SPAdes_re-assembly_contigs.fa_assembly.RAST.CDS.659_mRNA | -
rxn06979_c0: cobyrinate:L-glutamine amido-ligase (ADP-forming) | 2 H2O + 2 ATP + 2 L-Glutamine + Cobyrinate -> 2 ADP + 2 Phosphate + 2 L-Glutamate + 2 H+ + Cob(II)yrinate diamide | cytosol | 6.3.5.11 | bin9_SPAdes_re-assembly_contigs.fa_assembly.RAST.CDS.90_mRNA and bin9_SPAdes_re-assembly_contigs.fa_assembly.RAST.CDS.1754_mRNA and bin9_SPAdes_re-assembly_contigs.fa_assembly.RAST.CDS.1754 and bin9_SPAdes_re-assembly_contigs.fa_assembly.RAST.CDS.90 | -
rxn03542_c0: hydrogenobyrinic-acid-a,c-diamide:cobalt cobalt-ligase (ADP-forming) | H2O + ATP + Co2+ + Hydrogenobyrinate diamide <-> ADP + Phosphate + 5 H+ + Cob(II)yrinate diamide | cytosol | 6.6.1.2 | (bin9_SPAdes_re-assembly_contigs.fa_assembly.RAST.CDS.601_mRNA and bin9_SPAdes_re-assembly_contigs.fa_assembly.RAST.CDS.601) or (bin9_SPAdes_re-assembly_contigs.fa_assembly.RAST.CDS.1643_mRNA and bin9_SPAdes_re-assembly_contigs.fa_assembly.RAST.CDS.1643) | -
rxn39860_c0: S-adenosyl-L-methionine:cobalt-precorrin-7 C5-methyltransferase | S-Adenosyl-L-methionine + Cobalt-precorrin 7 -> S-Adenosyl-homocysteine + H+ + Cobalt-precorrin 8 | cytosol | 2.1.1.289 | bin9_SPAdes_re-assembly_contigs.fa_assembly.RAST.CDS.291_mRNA and bin9_SPAdes_re-assembly_contigs.fa_assembly.RAST.CDS.291 | -
rxn05029_c0: ATP:cobinamide Cobeta-adenosyltransferase | ATP + H+ + Cobinamide -> Triphosphate + Adenosyl cobinamide | cytosol | 2.5.1.17 | - | -

Genes: bin9_SPAdes_re-assembly_contigs.fa_assembly.RAST.CDS.2163_mRNA, bin9_SPAdes_re-assembly_contigs.fa_assembly.RAST.CDS.2163, bin9_SPAdes_re-assembly_contigs.fa_assembly.RAST.CDS.52_mRNA, bin9_SPAdes_re-assembly_contigs.fa_assembly.RAST.CDS.52, bin9_SPAdes_re-assembly_contigs.fa_assembly.RAST.CDS.1507, bin9_SPAdes_re-assembly_contigs.fa_assembly.RAST.CDS.1507_mRNA, bin9_SPAdes_re-assembly_contigs.fa_assembly.RAST.CDS.673_mRNA, bin9_SPAdes_re-assembly_contigs.fa_assembly.RAST.CDS.673, bin9_SPAdes_re-assembly_contigs.fa_assembly.RAST.CDS.505, bin9_SPAdes_re-assembly_contigs.fa_assembly.RAST.CDS.505_mRNA, bin9_SPAdes_re-assembly_contigs.fa_assembly.RAST.CDS.660_mRNA, bin9_SPAdes_re-assembly_contigs.fa_assembly.RAST.CDS.660, bin9_SPAdes_re-assembly_contigs.fa_assembly.RAST.CDS.550_mRNA, bin9_SPAdes_re-assembly_contigs.fa_assembly.RAST.CDS.2012_mRNA, bin9_SPAdes_re-assembly_contigs.fa_assembly.RAST.CDS.550, bin9_SPAdes_re-assembly_contigs.fa_assembly.RAST.CDS.2012, bin9_SPAdes_re-assembly_contigs.fa_assembly.RAST.CDS.659, bin9_SPAdes_re-assembly_contigs.fa_assembly.RAST.CDS.659_mRNA, bin9_SPAdes_re-assembly_contigs.fa_assembly.RAST.CDS.51_mRNA, bin9_SPAdes_re-assembly_contigs.fa_assembly.RAST.CDS.51, bin9_SPAdes_re-assembly_contigs.fa_assembly.RAST.CDS.954, bin9_SPAdes_re-assembly_contigs.fa_assembly.RAST.CDS.954_mRNA, bin9_SPAdes_re-assembly_contigs.fa_assembly.RAST.CDS.1064_mRNA, bin9_SPAdes_re-assembly_contigs.fa_assembly.RAST.CDS.1064, bin9_SPAdes_re-assembly_contigs.fa_assembly.RAST.CDS.1696, bin9_SPAdes_re-assembly_contigs.fa_assembly.RAST.CDS.1696_mRNA, bin9_SPAdes_re-assembly_contigs.fa_assembly.RAST.CDS.90_mRNA, bin9_SPAdes_re-assembly_contigs.fa_assembly.RAST.CDS.1754_mRNA, bin9_SPAdes_re-assembly_contigs.fa_assembly.RAST.CDS.1754, bin9_SPAdes_re-assembly_contigs.fa_assembly.RAST.CDS.90, bin9_SPAdes_re-assembly_contigs.fa_assembly.RAST.CDS.64, bin9_SPAdes_re-assembly_contigs.fa_assembly.RAST.CDS.64_mRNA, bin9_SPAdes_re-assembly_contigs.fa_assembly.RAST.CDS.45, bin9_SPAdes_re-assembly_contigs.fa_assembly.RAST.CDS.45_mRNA, bin9_SPAdes_re-assembly_contigs.fa_assembly.RAST.CDS.291_mRNA, bin9_SPAdes_re-assembly_contigs.fa_assembly.RAST.CDS.291, bin9_SPAdes_re-assembly_contigs.fa_assembly.RAST.CDS.601_mRNA, bin9_SPAdes_re-assembly_contigs.fa_assembly.RAST.CDS.601, bin9_SPAdes_re-assembly_contigs.fa_assembly.RAST.CDS.1643_mRNA, bin9_SPAdes_re-assembly_contigs.fa_assembly.RAST.CDS.1643, bin9_SPAdes_re-assembly_contigs.fa_assembly.RAST.CDS.15_mRNA, bin9_SPAdes_re-assembly_contigs.fa_assembly.RAST.CDS.15